SRR9220446.asm1 (Gibbons-Lab/2021_microbiome_course_data): Galactose metabolism
Organism: an organism or community that the file does not name
4 reactions and 3 genes.
The model file names no subsystems; reactions are grouped by the subsystem or pathway that their identifiers have in BiGG, VMH, KEGG or MetaCyc, so a group may be only a fragment of its pathway.

- D-Galactose 6-phosphate <-> D-Tagatose 6-phosphate in the cytosol. Galactose-6-phosphate isomerase, encoded by k141_122_87.
- CTP + D-Tagatose 6-phosphate -> CDP + H+ + D-Tagatose 1,6-biphosphate in the cytosol. CT6PT, encoded by k141_16_47.
- D-Tagatose 6-phosphate + UTP -> H+ + D-Tagatose 1,6-biphosphate + UDP in the cytosol. UT6PT, encoded by k141_16_47.
- Alpha-D-Galactose 1-phosphate + H+ + UTP <-> Diphosphate + UDPgalactose in the cytosol. Galactose 1 phosphate uridylyltransferase (EC 2.7.7.10, 2.7.7.64), encoded by k141_34_100.